A KEGG organism pathway
Organism: Halosquirtibacter xylanolyticus (Prokaryotes > Bacteria > Bacteroidota > Halosquirtibacter)
Genes are placed on KEGG's reference pathway by orthology. The organism may not use every step.
Only part of this genome's gene assignments is listed here. (part 1 of 2)

Reaction sequence 1:
1) 5-Phospho-alpha-D-ribose 1-diphosphate <=> 1-(5-Phospho-D-ribosyl)-ATP. 1-(5-Phospho-D-ribosyl)-ATP + Diphosphate <=> ATP + 5-Phospho-alpha-D-ribose 1-diphosphate (R01071, EC 2.4.2.17). Catalysed by ATP phosphoribosyltransferase: hisG (K5X82_08465).
2) 1-(5-Phospho-D-ribosyl)-ATP <=> Phosphoribosyl-AMP. 1-(5-Phospho-D-ribosyl)-ATP + H2O <=> Phosphoribosyl-AMP + Diphosphate (R04035, EC 3.6.1.31). Catalysed by phosphoribosyl-AMP cyclohydrolase / phosphoribosyl-ATP pyrophosphohydrolase: hisIE (K5X82_08510).
3) Phosphoribosyl-AMP <=> 5-(5-Phospho-D-ribosylaminoformimino)-1-(5-phosphoribosyl)-imidazole-4-carboxamide. Phosphoribosyl-AMP + H2O <=> 5-(5-Phospho-D-ribosylaminoformimino)-1-(5-phosphoribosyl)-imidazole-4-carboxamide (R04037, EC 3.5.4.19). Catalysed by phosphoribosyl-AMP cyclohydrolase / phosphoribosyl-ATP pyrophosphohydrolase: hisIE.
4) 5-(5-Phospho-D-ribosylaminoformimino)-1-(5-phosphoribosyl)-imidazole-4-carboxamide <=> N-(5'-Phospho-D-1'-ribulosylformimino)-5-amino-1-(5''-phospho-D-ribosyl)-4-imidazolecarboxamide (R04640, EC 5.3.1.16). Catalysed by phosphoribosylformimino-5-aminoimidazole carboxamide ribotide isomerase: hisA (K5X82_08500).
5) N-(5'-Phospho-D-1'-ribulosylformimino)-5-amino-1-(5''-phospho-D-ribosyl)-4-imidazolecarboxamide <=> D-erythro-1-(Imidazol-4-yl)glycerol 3-phosphate. N-(5'-Phospho-D-1'-ribulosylformimino)-5-amino-1-(5''-phospho-D-ribosyl)-4-imidazolecarboxamide + L-Glutamine <=> D-erythro-1-(Imidazol-4-yl)glycerol 3-phosphate + 1-(5'-Phosphoribosyl)-5-amino-4-imidazolecarboxamide + L-Glutamate (R04558, EC 4.3.2.10). Catalysed by imidazole glycerol-phosphate synthase subunit HisF: hisF (K5X82_08505); imidazole glycerol-phosphate synthase subunit HisH: hisH (K5X82_08495).
6) D-erythro-1-(Imidazol-4-yl)glycerol 3-phosphate <=> 3-(Imidazol-4-yl)-2-oxopropyl phosphate. D-erythro-1-(Imidazol-4-yl)glycerol 3-phosphate <=> 3-(Imidazol-4-yl)-2-oxopropyl phosphate + H2O (R03457, EC 4.2.1.19). Catalysed by imidazoleglycerol-phosphate dehydratase / histidinol-phosphatase: hisB (K5X82_08480).
7) 3-(Imidazol-4-yl)-2-oxopropyl phosphate <=> L-Histidinol phosphate. L-Histidinol phosphate + 2-Oxoglutarate <=> 3-(Imidazol-4-yl)-2-oxopropyl phosphate + L-Glutamate (R03243, EC 2.6.1.9). Catalysed by histidinol-phosphate aminotransferase: hisC (K5X82_08475).
8) L-Histidinol phosphate <=> L-Histidinol. L-Histidinol phosphate + H2O <=> L-Histidinol + Orthophosphate (R03013, EC 3.1.3.15). Catalysed by imidazoleglycerol-phosphate dehydratase / histidinol-phosphatase: hisB.
9) L-Histidinol <=> L-Histidinal. L-Histidinol + NAD+ <=> L-Histidinal + NADH + H+ (R03012, EC 1.1.1.23). Catalysed by histidinol dehydrogenase: hisD (K5X82_08470).
10) L-Histidinal <=> L-Histidine. L-Histidinal + H2O + NAD+ <=> L-Histidine + NADH + H+ (R01163, EC 1.1.1.23). Catalysed by histidinol dehydrogenase: hisD.

Reaction sequence 2 (genes listed for only part of it):
1) L-Glutamate <=> L-Glutamyl-tRNA(Glu). tRNA(Glu) + L-Glutamate + ATP <=> L-Glutamyl-tRNA(Glu) + Diphosphate + AMP (R05578, EC 6.1.1.17). Catalysed by glutamyl-tRNA synthetase: gltX (K5X82_11205).
2) L-Glutamyl-tRNA(Glu) <=> (S)-4-Amino-5-oxopentanoate. L-Glutamyl-tRNA(Glu) + NADPH + H+ <=> (S)-4-Amino-5-oxopentanoate + tRNA(Glu) + NADP+ (R04109, EC 1.2.1.70). Catalysed by glutamyl-tRNA reductase: hemA (K5X82_12335).
3) (S)-4-Amino-5-oxopentanoate <=> 5-Aminolevulinate. 5-Aminolevulinate <=> (S)-4-Amino-5-oxopentanoate (R02272, EC 5.4.3.8). Catalysed by glutamate-1-semialdehyde 2,1-aminomutase: hemL (K5X82_12310).
4) 5-Aminolevulinate <=> Porphobilinogen. 2 5-Aminolevulinate <=> Porphobilinogen + 2 H2O (R00036, EC 4.2.1.24). Catalysed by porphobilinogen synthase: hemB (K5X82_12325).
5) Porphobilinogen <=> Hydroxymethylbilane. 4 Porphobilinogen + H2O <=> Hydroxymethylbilane + 4 Ammonia (R00084, EC 2.5.1.61). Catalysed by hydroxymethylbilane synthase: hemC (K5X82_12330).
6) Hydroxymethylbilane <=> Uroporphyrinogen III. Reaction R03165.
7) Uroporphyrinogen III <=> Coproporphyrinogen III. Uroporphyrinogen III <=> Coproporphyrinogen III + 4 CO2 (R03197, EC 4.1.1.37). Catalysed by uroporphyrinogen decarboxylase: hemE (K5X82_12320).
8) Coproporphyrinogen III <=> Protoporphyrinogen IX. Coproporphyrinogen III + 2 S-Adenosyl-L-methionine <=> Protoporphyrinogen IX + 2 CO2 + 2 L-Methionine + 2 5'-Deoxyadenosine (R06895, EC 1.3.98.3). Catalysed by oxygen-independent coproporphyrinogen III oxidase: hemN (K5X82_03330).
9) Protoporphyrinogen IX <=> Protoporphyrin. Protoporphyrinogen IX + 3 Oxygen <=> Protoporphyrin + 3 Hydrogen peroxide (R03222, EC 1.3.3.4). Catalysed by protoporphyrinogen/coproporphyrinogen III oxidase: hemG (K5X82_01880).
10) Protoporphyrin <=> Heme. Protoporphyrin + Fe2+ <=> Heme + 2 H+ (R00310, EC 4.98.1.1). Catalysed by protoporphyrin/coproporphyrin ferrochelatase: hemH (K5X82_00770).

Reaction sequence 3 (genes listed for only part of it):
1) Pyruvate <=> (S)-2-Acetolactate. (S)-2-Acetolactate + CO2 <=> 2 Pyruvate (R00226, EC 2.2.1.6). Catalysed by acetolactate synthase I/II/III large subunit: ilvB (K5X82_05925); acetolactate synthase I/III small subunit: ilvN (K5X82_05920).
2) (S)-2-Acetolactate <=> 3-Hydroxy-3-methyl-2-oxobutanoic acid (R05071, EC 1.1.1.86). Catalysed by ketol-acid reductoisomerase: ilvC (K5X82_05915).
3) 3-Hydroxy-3-methyl-2-oxobutanoic acid <=> (R)-2,3-Dihydroxy-3-methylbutanoate. (R)-2,3-Dihydroxy-3-methylbutanoate + NADP+ <=> 3-Hydroxy-3-methyl-2-oxobutanoic acid + NADPH + H+ (R04440, EC 1.1.1.86). Catalysed by ketol-acid reductoisomerase: ilvC.
  Alternative to steps 2-3: (S)-2-Acetolactate => (R)-2,3-Dihydroxy-3-methylbutanoate. (R)-2,3-Dihydroxy-3-methylbutanoate + NADP+ <=> (S)-2-Acetolactate + NADPH + H+ (R04439, EC 1.1.1.86). Catalysed by ketol-acid reductoisomerase: ilvC.
4) (R)-2,3-Dihydroxy-3-methylbutanoate <=> 3-Methyl-2-oxobutanoic acid. (R)-2,3-Dihydroxy-3-methylbutanoate <=> 3-Methyl-2-oxobutanoic acid + H2O (R04441, EC 4.2.1.9). Catalysed by dihydroxy-acid dehydratase: ilvD (K5X82_05930).
5) 3-Methyl-2-oxobutanoic acid <=> L-Valine. Reaction R01214.
6) New starting compound: 2-Oxobutanoate <=> (S)-2-Aceto-2-hydroxybutanoate. Pyruvate + 2-Oxobutanoate <=> (S)-2-Aceto-2-hydroxybutanoate + CO2 (R08648, EC 2.2.1.6). Catalysed by acetolactate synthase I/II/III large subunit: ilvB; acetolactate synthase I/III small subunit: ilvN.
7) (S)-2-Aceto-2-hydroxybutanoate <=> (R)-3-Hydroxy-3-methyl-2-oxopentanoate (R05069, EC 1.1.1.86). Catalysed by ketol-acid reductoisomerase: ilvC.
8) (R)-3-Hydroxy-3-methyl-2-oxopentanoate <=> (R)-2,3-Dihydroxy-3-methylpentanoate. (R)-2,3-Dihydroxy-3-methylpentanoate + NADP+ <=> (R)-3-Hydroxy-3-methyl-2-oxopentanoate + NADPH + H+ (R05068, EC 1.1.1.86). Catalysed by ketol-acid reductoisomerase: ilvC.
9) (R)-2,3-Dihydroxy-3-methylpentanoate <=> (S)-3-Methyl-2-oxopentanoic acid. (R)-2,3-Dihydroxy-3-methylpentanoate <=> (S)-3-Methyl-2-oxopentanoic acid + H2O (R05070, EC 4.2.1.9). Catalysed by dihydroxy-acid dehydratase: ilvD.
10) (S)-3-Methyl-2-oxopentanoic acid <=> L-Isoleucine. Reaction R02199.

Reaction sequence 4:
1) 3-Methyl-2-oxobutanoic acid + Acetyl-CoA <=> alpha-Isopropylmalate. alpha-Isopropylmalate + CoA <=> Acetyl-CoA + 3-Methyl-2-oxobutanoic acid + H2O (R01213, EC 2.3.3.13). Catalysed by 2-isopropylmalate synthase: K5X82_05910.
2) alpha-Isopropylmalate <=> (2R,3S)-3-Isopropylmalate. alpha-Isopropylmalate <=> 2-Isopropylmaleate + H2O (R03968, EC 4.2.1.33). Catalysed by 3-isopropylmalate/(R)-2-methylmalate dehydratase large subunit: leuC (K5X82_05905); 3-isopropylmalate/(R)-2-methylmalate dehydratase small subunit: leuD (K5X82_05900). Then: (2R,3S)-3-Isopropylmalate <=> 2-Isopropylmaleate + H2O (R04001, EC 4.2.1.33). Catalysed by 3-isopropylmalate/(R)-2-methylmalate dehydratase large subunit: leuC; 3-isopropylmalate/(R)-2-methylmalate dehydratase small subunit: leuD.
3) (2R,3S)-3-Isopropylmalate => 4-Methyl-2-oxopentanoate. (2R,3S)-3-Isopropylmalate + NAD+ <=> (2S)-2-Isopropyl-3-oxosuccinate + NADH + H+ (R04426, EC 1.1.1.85). Catalysed by 3-isopropylmalate dehydrogenase: leuB (K5X82_05890). Then: 4-Methyl-2-oxopentanoate + CO2 <=> (2S)-2-Isopropyl-3-oxosuccinate (R01652). Non-enzymatic.

Reaction sequence 5:
1) D-Glucose 1-phosphate <=> dTDP-glucose. dTTP + D-Glucose 1-phosphate <=> Diphosphate + dTDP-glucose (R02328, EC 2.7.7.24). Catalysed by glucose-1-phosphate thymidylyltransferase: rfbA (K5X82_18600).
2) dTDP-glucose <=> dTDP-4-oxo-6-deoxy-D-glucose. dTDP-glucose <=> dTDP-4-oxo-6-deoxy-D-glucose + H2O (R06513, EC 4.2.1.46). Catalysed by dTDP-glucose 4,6-dehydratase: rfbB (K5X82_18595).
3) dTDP-4-oxo-6-deoxy-D-glucose <=> dTDP-4-dehydro-beta-L-rhamnose (R06514, EC 5.1.3.13). Catalysed by dTDP-4-dehydrorhamnose 3,5-epimerase: rfbC (K5X82_12710), rfbC (K5X82_18270).
4) dTDP-4-dehydro-beta-L-rhamnose <=> dTDP-L-rhamnose. dTDP-L-rhamnose + NADP+ <=> dTDP-4-dehydro-beta-L-rhamnose + NADPH + H+ (R02777, EC 1.1.1.133). Catalysed by dTDP-4-dehydrorhamnose reductase: rfbD (K5X82_18335).

Reaction sequence 6 (genes listed for only part of it):
1) L-Aspartate <=> 4-Phospho-L-aspartate. ATP + L-Aspartate <=> ADP + 4-Phospho-L-aspartate (R00480, EC 2.7.2.4). Catalysed by bifunctional aspartokinase / homoserine dehydrogenase 1: thrA (K5X82_06225).
2) 4-Phospho-L-aspartate <=> L-Aspartate 4-semialdehyde. L-Aspartate 4-semialdehyde + Orthophosphate + NADP+ <=> 4-Phospho-L-aspartate + NADPH + H+ (R02291, EC 1.2.1.11). Catalysed by aspartate-semialdehyde dehydrogenase: K5X82_13390.
3) L-Aspartate 4-semialdehyde <=> (2S,4S)-4-Hydroxy-2,3,4,5-tetrahydrodipicolinate. L-Aspartate 4-semialdehyde + Pyruvate <=> (2S,4S)-4-Hydroxy-2,3,4,5-tetrahydrodipicolinate + H2O (R10147, EC 4.3.3.7). Catalysed by 4-hydroxy-tetrahydrodipicolinate synthase: dapA (K5X82_05440).
4) (2S,4S)-4-Hydroxy-2,3,4,5-tetrahydrodipicolinate <=> 2,3,4,5-Tetrahydrodipicolinate. 2,3,4,5-Tetrahydrodipicolinate + NAD+ + H2O <=> (2S,4S)-4-Hydroxy-2,3,4,5-tetrahydrodipicolinate + NADH + H+ (R04198, EC 1.17.1.8). Catalysed by 4-hydroxy-tetrahydrodipicolinate reductase: dapB (K5X82_06835). Alternatively: 2,3,4,5-Tetrahydrodipicolinate + NADP+ + H2O <=> (2S,4S)-4-Hydroxy-2,3,4,5-tetrahydrodipicolinate + NADPH + H+ (R04199, EC 1.17.1.8). Catalysed by 4-hydroxy-tetrahydrodipicolinate reductase: dapB.
5) 2,3,4,5-Tetrahydrodipicolinate <=> LL-2,6-Diaminoheptanedioate. Reaction R07613.
6) LL-2,6-Diaminoheptanedioate <=> meso-2,6-Diaminoheptanedioate (R02735, EC 5.1.1.7). Catalysed by diaminopimelate epimerase: dapF (K5X82_04835).
7) meso-2,6-Diaminoheptanedioate <=> L-Lysine. meso-2,6-Diaminoheptanedioate <=> L-Lysine + CO2 (R00451, EC 4.1.1.20). Catalysed by diaminopimelate decarboxylase: lysA (K5X82_14200).

Reaction sequence 7 (genes listed for only part of it):
1) D-Glyceraldehyde 3-phosphate + Pyruvate <=> 1-Deoxy-D-xylulose 5-phosphate. Pyruvate + D-Glyceraldehyde 3-phosphate <=> 1-Deoxy-D-xylulose 5-phosphate + CO2 (R05636, EC 2.2.1.7). Catalysed by 1-deoxy-D-xylulose-5-phosphate synthase: dxs (K5X82_13000).
2) 1-Deoxy-D-xylulose 5-phosphate <=> 2-C-Methyl-D-erythritol 4-phosphate. Reaction R05688.
3) 2-C-Methyl-D-erythritol 4-phosphate <=> 4-(Cytidine 5'-diphospho)-2-C-methyl-D-erythritol. 2-C-Methyl-D-erythritol 4-phosphate + CTP <=> 4-(Cytidine 5'-diphospho)-2-C-methyl-D-erythritol + Diphosphate (R05633, EC 2.7.7.60). Catalysed by 2-C-methyl-D-erythritol 4-phosphate cytidylyltransferase: K5X82_11700.
4) 4-(Cytidine 5'-diphospho)-2-C-methyl-D-erythritol <=> 2-Phospho-4-(cytidine 5'-diphospho)-2-C-methyl-D-erythritol. 4-(Cytidine 5'-diphospho)-2-C-methyl-D-erythritol + ATP <=> 2-Phospho-4-(cytidine 5'-diphospho)-2-C-methyl-D-erythritol + ADP (R05634, EC 2.7.1.148). Catalysed by 4-diphosphocytidyl-2-C-methyl-D-erythritol kinase: ispE (K5X82_14260).
5) 2-Phospho-4-(cytidine 5'-diphospho)-2-C-methyl-D-erythritol <=> 2-C-Methyl-D-erythritol 2,4-cyclodiphosphate. 2-Phospho-4-(cytidine 5'-diphospho)-2-C-methyl-D-erythritol <=> 2-C-Methyl-D-erythritol 2,4-cyclodiphosphate + CMP (R05637, EC 4.6.1.12). Catalysed by 2-C-methyl-D-erythritol 2,4-cyclodiphosphate synthase: ispF (K5X82_09385).
6) 2-C-Methyl-D-erythritol 2,4-cyclodiphosphate <=> 1-Hydroxy-2-methyl-2-butenyl 4-diphosphate. 2-C-Methyl-D-erythritol 2,4-cyclodiphosphate + 2 Reduced ferredoxin <=> 1-Hydroxy-2-methyl-2-butenyl 4-diphosphate + H2O + 2 Oxidized ferredoxin (R08689, EC 1.17.7.1). Catalysed by (E)-4-hydroxy-3-methylbut-2-enyl-diphosphate synthase: ispG (K5X82_11495). Alternatively: 1-Hydroxy-2-methyl-2-butenyl 4-diphosphate + H2O + Oxidized flavodoxin <=> 2-C-Methyl-D-erythritol 2,4-cyclodiphosphate + Reduced flavodoxin (R10859, EC 1.17.7.3). Catalysed by (E)-4-hydroxy-3-methylbut-2-enyl-diphosphate synthase: ispG.
7) 1-Hydroxy-2-methyl-2-butenyl 4-diphosphate <=> Isopentenyl diphosphate. Reaction R05884.
8) Isopentenyl diphosphate <=> Dimethylallyl diphosphate. Reaction R01123.

Reaction sequence 8 (genes listed for only part of it):
1) L-Aspartate <=> 4-Phospho-L-aspartate. Reaction R00480 (thrA), as in step 1 of reaction sequence 6.
2) 4-Phospho-L-aspartate <=> L-Aspartate 4-semialdehyde. Reaction R02291 (K5X82_13390), as in step 2 of reaction sequence 6.
3) L-Aspartate 4-semialdehyde <=> L-Homoserine. L-Homoserine + NAD+ <=> L-Aspartate 4-semialdehyde + NADH + H+ (R01773, EC 1.1.1.3). Catalysed by bifunctional aspartokinase / homoserine dehydrogenase 1: thrA. Alternatively: L-Homoserine + NADP+ <=> L-Aspartate 4-semialdehyde + NADPH + H+ (R01775, EC 1.1.1.3). Catalysed by bifunctional aspartokinase / homoserine dehydrogenase 1: thrA.
4) L-Homoserine <=> O-Phospho-L-homoserine. Reaction R01771.
5) O-Phospho-L-homoserine <=> L-Threonine. O-Phospho-L-homoserine + H2O <=> L-Threonine + Orthophosphate (R01466, EC 4.2.3.1). Catalysed by threonine synthase: thrC (K5X82_06235).

Reaction sequence 9 (genes listed for only part of it):
1) Ammonia <=> L-Glutamine. ATP + L-Glutamate + Ammonia <=> ADP + Orthophosphate + L-Glutamine (R00253, EC 6.3.1.2). Catalysed by glutamine synthetase: K5X82_09580.
2) L-Glutamine <=> Carbamoyl phosphate. 2 ATP + L-Glutamine + HCO3- + H2O <=> 2 ADP + Orthophosphate + L-Glutamate + Carbamoyl phosphate (R00575, EC 6.3.5.5). Catalysed by carbamoyl-phosphate synthase large subunit: carB (K5X82_08350); carbamoyl-phosphate synthase small subunit: carA (K5X82_08355).
3) Carbamoyl phosphate <=> L-Citrulline. Carbamoyl phosphate + L-Ornithine <=> Orthophosphate + L-Citrulline (R01398, EC 2.1.3.3). Catalysed by ornithine carbamoyltransferase: argF (K5X82_17405).
4) L-Citrulline <=> N-(L-Arginino)succinate. Reaction R01954.
5) N-(L-Arginino)succinate <=> L-Arginine. N-(L-Arginino)succinate <=> Fumarate + L-Arginine (R01086, EC 4.3.2.1). Catalysed by argininosuccinate lyase: argH (K5X82_07945).
6) L-Arginine <=> CO2 + Ammonia. Reaction R13308.

Further reactions:
  2-Phosphoglycolate <=> Glycolate. 2-Phosphoglycolate + H2O <=> Glycolate + Orthophosphate (R01334, EC 3.1.3.18). Catalysed by phosphoglycolate phosphatase: K5X82_10770.
  Glycine <=> Ammonia. Glycine + Tetrahydrofolate + NAD+ <=> 5,10-Methylenetetrahydrofolate + Ammonia + CO2 + NADH + H+ (R01221, EC 1.4.1.27). Catalysed by glycine cleavage system P protein (glycine dehydrogenase): gcvP (K5X82_14870); glycine cleavage system T protein (aminomethyltransferase): gcvT (K5X82_04685); glycine cleavage system H protein: gcvH (K5X82_10610).
  2,5-Diamino-6-(5-phospho-D-ribosylamino)pyrimidin-4(3H)-one <=> 5-Amino-6-(5'-phosphoribosylamino)uracil. 2,5-Diamino-6-(5-phospho-D-ribosylamino)pyrimidin-4(3H)-one + H2O <=> 5-Amino-6-(5'-phosphoribosylamino)uracil + Ammonia (R03459, EC 3.5.4.26). Catalysed by diaminohydroxyphosphoribosylaminopyrimidine deaminase / 5-amino-6-(5-phosphoribosylamino)uracil reductase: ribD (K5X82_09800).
  5-Amino-6-(5'-phosphoribosylamino)uracil <=> 5-Amino-6-(5'-phospho-D-ribitylamino)uracil. 5-Amino-6-(5'-phospho-D-ribitylamino)uracil + NADP+ <=> 5-Amino-6-(5'-phosphoribosylamino)uracil + NADPH + H+ (R03458, EC 1.1.1.193). Catalysed by diaminohydroxyphosphoribosylaminopyrimidine deaminase / 5-amino-6-(5-phosphoribosylamino)uracil reductase: ribD.
  D-Ribulose 5-phosphate <=> L-3,4-Dihydroxybutan-2-one 4-phosphate. D-Ribulose 5-phosphate <=> L-3,4-Dihydroxybutan-2-one 4-phosphate + Formate (R07281, EC 4.1.99.12). Catalysed by 3,4-dihydroxy 2-butanone 4-phosphate synthase: ribB (K5X82_13075).
  5-Amino-6-(1-D-ribitylamino)uracil + L-3,4-Dihydroxybutan-2-one 4-phosphate <=> 6,7-Dimethyl-8-(D-ribityl)lumazine. 5-Amino-6-(1-D-ribitylamino)uracil + L-3,4-Dihydroxybutan-2-one 4-phosphate <=> 6,7-Dimethyl-8-(D-ribityl)lumazine + 2 H2O + Orthophosphate (R04457, EC 2.5.1.78). Catalysed by 6,7-dimethyl-8-ribityllumazine synthase: ribH (K5X82_07890).
  Demethylmenaquinol <=> Menaquinol. Demethylmenaquinol + S-Adenosyl-L-methionine <=> Menaquinol + S-Adenosyl-L-homocysteine (R09736, EC 2.1.1.163). Catalysed by demethylmenaquinone methyltransferase / 2-methoxy-6-polyprenyl-1,4-benzoquinol methylase: ubiE (K5X82_05640).
  4-Hydroxybenzoate + all-trans-Polyprenyl diphosphate <=> 4-Hydroxy-3-polyprenylbenzoate. all-trans-Polyprenyl diphosphate + 4-Hydroxybenzoate <=> 4-Hydroxy-3-polyprenylbenzoate + Diphosphate (R05000, EC 2.5.1.39). Catalysed by 4-hydroxybenzoate polyprenyltransferase: ubiA (K5X82_16485).
  2-Methoxy-6-all-trans-polyprenyl-1,4-benzoquinol <=> 5-Methoxy-2-methyl-3-(all-trans-polyprenyl)benzene-1,4-diol. S-Adenosyl-L-methionine + 2-Methoxy-6-all-trans-polyprenyl-1,4-benzoquinol <=> S-Adenosyl-L-homocysteine + 5-Methoxy-2-methyl-3-(all-trans-polyprenyl)benzene-1,4-diol (R09737, EC 2.1.1.201). Catalysed by demethylmenaquinone methyltransferase / 2-methoxy-6-polyprenyl-1,4-benzoquinol methylase: ubiE.
  D-Mannose 6-phosphate <=> D-Mannose 1-phosphate (R01818, EC 5.4.2.8). Catalysed by phosphomannomutase: glmM (K5X82_10185).
  D-Mannose 1-phosphate <=> GDP-mannose. GTP + D-Mannose 1-phosphate <=> Diphosphate + GDP-mannose (R00885, EC 2.7.7.13). Catalysed by mannose-1-phosphate guanylyltransferase: K5X82_16735.
  Uroporphyrinogen III <=> Precorrin 2. 2 S-Adenosyl-L-methionine + Uroporphyrinogen III <=> 2 S-Adenosyl-L-homocysteine + Precorrin 2 (R03194, EC 2.1.1.107). Catalysed by uroporphyrin-III C-methyltransferase: cobA (K5X82_12345).
  Indoleglycerol phosphate <=> Indole. Indoleglycerol phosphate <=> Indole + D-Glyceraldehyde 3-phosphate (R02340, EC 4.2.1.20). Catalysed by tryptophan synthase alpha chain: trpA (K5X82_11260).
  L-Methionine <=> S-Adenosyl-L-methionine. Orthophosphate + Diphosphate + S-Adenosyl-L-methionine <=> ATP + L-Methionine + H2O (R00177, EC 2.5.1.6). Catalysed by S-adenosylmethionine synthetase: metK (K5X82_11485).
  2-Dehydro-3-deoxy-D-arabino-heptonate 7-phosphate <=> 3-Dehydroquinate. 2-Dehydro-3-deoxy-D-arabino-heptonate 7-phosphate <=> 3-Dehydroquinate + Orthophosphate (R03083, EC 4.2.3.4). Catalysed by 3-dehydroquinate synthase: aroB (K5X82_13900).
  3-Dehydroquinate <=> 3-Dehydroshikimate. 3-Dehydroquinate <=> 3-Dehydroshikimate + H2O (R03084, EC 4.2.1.10). Catalysed by 3-dehydroquinate dehydratase II: aroQ (K5X82_04735).
  5-O-(1-Carboxyvinyl)-3-phosphoshikimate <=> Chorismate. 5-O-(1-Carboxyvinyl)-3-phosphoshikimate <=> Chorismate + Orthophosphate (R01714, EC 4.2.3.5). Catalysed by chorismate synthase: aroC (K5X82_01015).
  (S)-Malate <=> Oxaloacetate. (S)-Malate + NAD+ <=> Oxaloacetate + NADH + H+ (R00342, EC 1.1.1.37). Catalysed by malate dehydrogenase: mdh (K5X82_10200).
  ADP-glucose <=> Amylose. ADP-glucose + Amylose <=> ADP + Amylose (R02421, EC 2.4.1.21). Catalysed by starch synthase: K5X82_11420.
  Amylose <=> Starch (R02110, EC 2.4.1.18). Catalysed by 1,4-alpha-glucan branching enzyme: K5X82_10360.

The pathway described above: Biosynthesis of secondary metabolites - Halosquirtibacter xylanolyticus
KEGG pathway hxy01110
Class: Pathway map
